38284.26 (emmamglass/ProbioticsAndWomensHealth): Biosynthesis of 12-, 14- and 16-membered macrolides
Organism: Corynebacterium accolens
4 reactions and 1 gene.
The model file names no subsystems; reactions are grouped by the subsystem or pathway that their identifiers have in BiGG, VMH, KEGG or MetaCyc, so a group may be only a fragment of its pathway.
Identifiers like sma:SAVERM_937 are KEGG genes, often of other species, which seem to stand in for this genome's matching genes.

1. rxn04339 (rxn04339_c), EC 2.1.1.-
   Avermectin B2b aglycone + S-Adenosyl-L-methionine <=> Avermectin A2b aglycone + S-Adenosyl-homocysteine + H+  (cytosol)
   Genes: sma:SAVERM_937

2. rxn04338 (rxn04338_c), EC 2.1.1.-
   Avermectin B1a aglycone + S-Adenosyl-L-methionine <=> Avermectin A1a aglycone + S-Adenosyl-homocysteine + H+  (cytosol)
   Genes: sma:SAVERM_937

3. rxn04340 (rxn04340_c), EC 2.1.1.-
   Avermectin B1b aglycone + S-Adenosyl-L-methionine <=> Avermectin A1b aglycone + S-Adenosyl-homocysteine + H+  (cytosol)
   Genes: sma:SAVERM_937

4. rxn04337 (rxn04337_c), EC 2.1.1.-
   Avermectin B2a aglycone + S-Adenosyl-L-methionine <=> Avermectin A2a aglycone + S-Adenosyl-homocysteine + H+  (cytosol)
   Genes: sma:SAVERM_937